AGORA2 Bacteroides vulgatus ERR2221254: Drug metabolism
Organism: Bacteroides vulgatus ERR2221254
4 reactions.

- ATP [cytosol] + H2O [cytosol] + potassium [periplasm] => ADP [cytosol] + H+ [periplasm] + potassium [cytosol] + phosphate [cytosol]. H+/K+ Gastric/Non-Gastric P-ATPase And ABC ATPase, periplasmatic (EC 3.6.3.10, 3.6.3.12), no gene assigned.
- 2 H2O + Kestose (2 fru, 1 glc inulin-type fructo-oligosaccharide) => 2 D-Fructose + D-glucose in the periplasm. Beta-2-1 fructan degradation, extracellular, periplasmatic, no gene assigned.
- 4 H2O + Kestopentaose (4 fru, 1 glc inulin-type fructo-oligosaccharide) => 4 D-Fructose + D-glucose in the periplasm. Beta-2-1 fructan degradation, extracellular, periplasmatic, no gene assigned.
- 3 H2O + Kestotetraose (3 fru, 1 glc inulin-type fructo-oligosaccharide) => 3 D-Fructose + D-glucose in the periplasm. Beta-2-1 fructan degradation, extracellular, periplasmatic, no gene assigned.